One subsystem of 1496.5992.PATRIC.KEGGprot.bhi (csbl/cdifficile_diet_interactions), a genome-scale metabolic model of an organism or community that the file does not name: 16 reactions and 32 genes.
The model file names no subsystems; reactions are grouped by the subsystem or pathway that their identifiers have in BiGG, VMH, KEGG or MetaCyc, so a group may be only a fragment of its pathway.
The model names genes by KEGG entries, such as cdf:CD630_36260. These are probably homologs, not this organism's own genes.

reaction | equation | compartment | EC | gene rule | PMID
2-Dehydro-3-Deoxy-D-Gluconate-6-Phosphate D-Glyceraldehyde-3-Phosphate-Lyase | 2-Keto-3-deoxy-6-phosphogluconate ⇌ Pyruvate + Glyceraldehyde3-phosphate | cytosol | 4.1.2.-, 4.1.2.14 | cdf:CD630_36260 or str:Sterm_0677 | -
Transketolase | D-Xylulose5-phosphate + alpha-D-Ribose 5-phosphate ⇌ Glyceraldehyde3-phosphate + Sedoheptulose7-phosphate | cytosol | 2.2.1.1 | rfa:A3L23_04943 or cdf:CD630_34600 or cdf:CD630_23220 or cdf:CD630_23210 or cdf:CD630_34590 or apv:Apar_0129 | -
D-Fructose 6-phosphate:D-glyceraldehyde-3-phosphate glycolaldehyde transferase | D-Xylulose5-phosphate + D-Erythrose4-phosphate ⇌ 6-O-phosphonato-beta-D-fructofuranose + Glyceraldehyde3-phosphate | cytosol | 2.2.1.1 | rfa:A3L23_04943 or cdf:CD630_34600 or cdf:CD630_23220 or cdf:CD630_23210 or cdf:CD630_34590 or apv:Apar_0129 | -
Transaldolase | Glyceraldehyde3-phosphate + Sedoheptulose7-phosphate ⇌ D-fructose-6-phosphate + D-Erythrose4-phosphate | cytosol | 2.2.1.2 | cdf:CD630_23290 or jeh:EJN90_09355 or pbq:C3V37_00130 | -
2-Deoxy-D-Ribose-5-Phosphate Acetaldehyde-Lyase (D-Glyceraldehyde-3-Phosphate-Forming) | deoxyribose-5-phosphate ⇌ Acetaldehyde + Glyceraldehyde3-phosphate | cytosol | 4.1.2.4 | cdf:CD630_15020 | -
D-Arabino-Hex-3-Ulose-6-Phosphate Isomerase | D-arabino-6-Phospho-hex-3-ulose ⇌ 6-O-phosphonato-beta-D-fructofuranose | cytosol | 5.3.1.27 | ast:Asulf_00165 or mfv:Mfer_1158 | -
ATP:(R)-glycerate 2-phosphotransferase | ATP + Glycerate ⇌ 2-Phospho-D-glycerate + ADP + H+ | cytosol | 2.7.1.-, 2.7.1.165, 2.7.1.31 | caer:CSV91_07250 or cdc:CD196_2876 | -
Phosphoglucomutase | Ribose 1-phosphate ⇌ alpha-D-Ribose 5-phosphate | cytosol | 5.4.2.2, 5.4.2.7 | cdc:CD196_1499 or salx:SALLE_v1c03860 or cdc:CD196_1083 or cdf:CD630_27800 | -
ATP:2-dehydro-3-deoxy-D-gluconate 6-phosphotransferase | ATP + 2-keto-3-deoxygluconate ⇌ 2-Dehydro-3-deoxy-D-galactonate 6-phosphate + ADP + H+ | cytosol | 2.7.1.45 | cdf:CD630_36400 | -
Phosphogluconate Dehydrogenase (Decarboxylating) | 6-Phospho-D-gluconate + NADP ⇌ NADPH + CO2 + D-Ribulose5-phosphate | cytosol | 1.1.1.351, 1.1.1.44 | mkr:MKOR_00050 | -
Erythrose-4-Phosphate Epimerase | D-Ribulose5-phosphate ⇌ D-Xylulose5-phosphate | cytosol | 5.1.3.1 | ciu:G4D55_19145 or cdf:CD630_25750 or cdf:CD630_23190 | -
5-phosphoribose isomerase | ribose-5-phosphate ⇌ D-Ribulose5-phosphate | cytosol | 5.3.1.6 | cdf:CD630_34800 or cdf:CD630_23200 or hor:Hore_17930 | -
2-Deoxy-D-ribose 1-phosphate 1,5-phosphomutase | deoxyribose-1-phosphate ⇌ deoxyribose-5-phosphate | cytosol | 5.4.2.7 | cdc:CD196_1083 | -
Deoxyribokinase | ADP + H+ + deoxyribose-5-phosphate ⇌ Thyminose + ATP | cytosol | 2.7.1.15 | mbj:KQ51_01759 or cdc:CD196_0315 or pvl:AOB99_08105 | -
Ribokinase | ATP + D-Ribose ⇌ ADP + H+ + ribose-5-phosphate | cytosol | 2.7.1.15 | mbj:KQ51_01759 or cdc:CD196_0315 or pvl:AOB99_08105 | -
5-phosphoribose pyrophosphorylase | ATP + ribose-5-phosphate ⇌ PRPP + AMP + H+ | cytosol | 2.7.6.1 | cdf:CD630_35140 | -

Genes: rfa:A3L23_04943, cdf:CD630_34600, cdf:CD630_23220, cdf:CD630_23210, cdf:CD630_34590, apv:Apar_0129, ciu:G4D55_19145, cdf:CD630_25750, cdf:CD630_23190, cdf:CD630_35140, cdf:CD630_23290, jeh:EJN90_09355, pbq:C3V37_00130, cdf:CD630_36260, str:Sterm_0677, caer:CSV91_07250, cdc:CD196_2876, cdf:CD630_34800, cdf:CD630_23200, hor:Hore_17930, cdc:CD196_1499, salx:SALLE_v1c03860, cdc:CD196_1083, cdf:CD630_27800, cdf:CD630_36400, mkr:MKOR_00050, ast:Asulf_00165, mfv:Mfer_1158, cdf:CD630_15020, mbj:KQ51_01759, cdc:CD196_0315, pvl:AOB99_08105

Subsystem: Pentose phosphate pathway